CLIB215 (cdanielmachado/yeast_36_strains): Cholesterol metabolism
Organism: Saccharomyces cerevisiae S288C
5 reactions and 5 genes.
The model file names no subsystems; reactions are grouped by the subsystem or pathway that their identifiers have in BiGG, VMH, KEGG or MetaCyc, so a group may be only a fragment of its pathway.

1. Farnesyltranstransferase, EC 2.5.1.29
   Farnesyl diphosphate + Isopentenyl diphosphate => Geranylgeranyl diphosphate + Diphosphate  (cytosol)
   Genes: BTS1

2. Hydroxymethylglutaryl CoA synthase, EC 2.3.3.10
   CoA + H+ + Hydroxymethylglutaryl CoA <=> Acetoacetyl-CoA + Acetyl-CoA + H2O  (cytosol)
   Genes: ERG13

3. Hydroxymethylglutaryl CoA synthase  mitochondrial, EC 2.3.3.10
   CoA + H+ + Hydroxymethylglutaryl CoA <=> Acetoacetyl-CoA + Acetyl-CoA + H2O  (mitochondria)
   Genes: ERG13

4. Cytochrome P450 lanosterol 14 alpha demethylase  NADP
   2 H+ + Lanosterol + 3 NADPH + 3 O2 => 4 4 dimethylcholesta 8 14 24 trienol + Formate + 4 H2O + 3 NADP+  (cytosol)
   Genes: ERG11 and NCP1

5. Squalene epoxidase  endoplasmic reticular  NADP, EC 1.14.13.132, 1.14.14.17, 1.14.99.7
   H+ + NADPH + O2 + Squalene => S Squalene 2 3 epoxide + H2O + NADP+  (endoplasmic reticulum)
   Genes: ERG1 and NCP1

Genes: BTS1, ERG13, ERG11, NCP1, ERG1